bin5.fa_assembly.RAST.mdl (vicru93/Community-scale-metabolic-modelling-in-AD): Inositol phosphate metabolism
Organism: an organism or community that the file does not name
3 reactions and 4 genes.
The model file names no subsystems; reactions are grouped by the subsystem or pathway that their identifiers have in BiGG, VMH, KEGG or MetaCyc, so a group may be only a fragment of its pathway.

1. 1D-myo-Inositol 1-phosphate phosphohydrolase (rxn00881_c0), EC 3.1.3.25
   H2O + Inositol 1-phosphate -> Phosphate + L-Inositol  (cytosol)
   Genes: bin5.fa_assembly.RAST.CDS.751 and bin5.fa_assembly.RAST.CDS.751_mRNA
   Rhea 27673, 27671; KEGG R01185; MetaNetX MNXR101570

2. myo-Inositol-1-phosphate synthase (rxn00609_c0)
   Inositol 1-phosphate <-> D-glucose-6-phosphate  (cytosol)
   Genes: bin5.fa_assembly.RAST.CDS.2048 and bin5.fa_assembly.RAST.CDS.2048_mRNA
   MetaNetX MNXR101571

3. 1D-myo-Inositol 4-phosphate phosphohydrolase (rxn00882_c0), EC 3.1.3.25
   H2O + Inositol 4-phosphate -> Phosphate + L-Inositol  (cytosol)
   Genes: bin5.fa_assembly.RAST.CDS.751 and bin5.fa_assembly.RAST.CDS.751_mRNA
   Rhea 30738, 30736; KEGG R01186; MetaNetX MNXR101579